KBase model GCF_000953635.1: Riboflavin metabolism
Organism: Legionella micdadei
9 reactions and 6 genes.
The model file names no subsystems; reactions are grouped by the subsystem or pathway that their identifiers have in BiGG, VMH, KEGG or MetaCyc, so a group may be only a fragment of its pathway.

reaction | equation | compartment | EC | gene rule | PMID
rxn05040_c0: D-ribulose 5-phosphate formate-lyase (L-3,4-dihydroxybutan-2-one 4-phosphate-forming) | D-Ribulose5-phosphate -> Formate + H+ + 3-4-dihydroxy-2-butanone4-phosphate | cytosol | 4.1.99.12 | LMI_RS09095 | -
rxn03080_c0: 5-amino-6-(D-ribitylamino)uracil butanedionetransferase | 4--1-D-Ribitylamino-5-aminouracil + 3-4-dihydroxy-2-butanone4-phosphate <-> 2 H2O + Phosphate + H+ + 6-7-Dimethyl-8--1-D-ribityllumazine | cytosol | 2.5.1.78 | LMI_RS14065 and LMI_RS14070 | -
rxn00048_c0: 6,7-Dimethyl-8-(1-D-ribityl)lumazine:6,7-dimethyl-8-(1-D-ribityl)lumazine 2,3-butanediyltransferase | H+ + 2 6-7-Dimethyl-8--1-D-ribityllumazine -> Riboflavin + 4--1-D-Ribitylamino-5-aminouracil | cytosol | 2.5.1.9 | LMI_RS09100 | -
rxn00392_c0: ATP:riboflavin 5'-phosphotransferase | ATP + Riboflavin <-> ADP + FMN + H+ | cytosol | 2.7.1.26 | LMI_RS05580 | -
rxn00122_c0: ATP:FMN adenylyltransferase | ATP + FMN -> PPi + FAD | cytosol | 2.7.7.2 | LMI_RS05580 | -
rxn00300_c0: GTP 7,8-8,9-dihydrolase (diphosphate-forming) | 3 H2O + GTP -> PPi + Formate + 3 H+ + 2,5-Diamino-6-(5'-phosphoribosylamino)-4-pyrimidineone | cytosol | 3.5.4.25 | LMI_RS09095 | -
rxn02475_c0: 2,5-Diamino-6-hydroxy-4-(5-phosphoribosylamino)-pyrimidine 2-aminohydrolase | H2O + H+ + 2,5-Diamino-6-(5'-phosphoribosylamino)-4-pyrimidineone -> NH3 + 5-Amino-6--5-phosphoribosylaminouracil | cytosol | 3.5.4.26 | LMI_RS09105 | -
rxn02474_c0: 5-amino-6-(5-phosphoribitylamino)uracil:NADP+ 1'-oxidoreductase | NADP + 5-Amino-6--5-phosphoribitylaminouracil <-> NADPH + H+ + 5-Amino-6--5-phosphoribosylaminouracil | cytosol | 1.1.1.193 | LMI_RS09105 | -
rxn05039_c0: pyrimidine phosphatase | H2O + 5-Amino-6--5-phosphoribitylaminouracil -> Phosphate + 4--1-D-Ribitylamino-5-aminouracil | cytosol | 3.1.3.-, 3.1.3.104 | - | -

Genes: LMI_RS09095, LMI_RS05580, LMI_RS14065, LMI_RS14070, LMI_RS09100, LMI_RS09105